One subsystem of EMBL GEMs Treponema succinifaciens DSM 2489, a genome-scale metabolic model of Treponema succinifaciens DSM 2489: 23 reactions and 12 genes.
The model file names no subsystems; reactions are grouped by the subsystem or pathway that their identifiers have in BiGG, VMH, KEGG or MetaCyc, so a group may be only a fragment of its pathway.

reaction | equation | compartment | EC | gene rule | PMID
Murein D,D-endopeptidase (murein4px4px4p) (periplasm) | H2O + Three disacharide linked murein units (tetrapeptide crosslinked tetrapeptide (A2pm->D-ala) & tetrapeptide corsslinked tetrapeptide (A2pm->D-ala)) (middle of chain) → Three disacharide linked murein units (tetrapeptide crosslinked tetrapeptide (A2pm->D-ala), one uncrosslinked tetrapaptide) (middle of chain) | periplasm | - | - | -
Murein lytic transglycosylase (murein4px4p4p) (periplasm) | Three disacharide linked murein units (tetrapeptide crosslinked tetrapeptide (A2pm->D-ala), one uncrosslinked tetrapaptide) (middle of chain) → N-Acetyl-D-glucosamine(anhydrous)N-Acetylmuramyl-tetrapeptide + Two disacharide linked murein units, tetrapeptide corsslinked tetrapeptide (A2pm->D-ala) (middle of chain) | periplasm | - | TRESU_RS04530 [WP_013701116_1] or TRESU_RS12280 [WP_013702516_1] | -
GlcNAc-anhMurNAc tetrapeptide transport in via proton symport (periplasm) | N-Acetyl-D-glucosamine(anhydrous)N-Acetylmuramyl-tetrapeptide [periplasm] + H+ [periplasm] → N-Acetyl-D-glucosamine(anhydrous)N-Acetylmuramyl-tetrapeptide [cytosol] + H+ [cytosol] | several | - | - | -
N-Acetyl-D-glucosamine(anhydrous)N-Acetylmuramyl-tetrapeptide amidase | N-Acetyl-D-glucosamine(anhydrous)N-Acetylmuramyl-tetrapeptide + H2O → L-alanine-D-glutamate-meso-2,6-diaminoheptanedioate-D-alanine + N-Acetyl-D-glucosamine(anhydrous)N-Acetylmuramic acid | cytosol | - | TRESU_RS05990 [WP_013701379_1] | -
Tetrapeptide L,D-carboxypeptidase | L-alanine-D-glutamate-meso-2,6-diaminoheptanedioate-D-alanine + H2O → L-alanine-D-glutamate-meso-2,6-diaminoheptanedioate + D-Alanine | cytosol | - | - | -
UDP-N-acetylmuramate:L-alanyl-gamma-D-glutamyl-meso-diaminopimelate ligase | L-alanine-D-glutamate-meso-2,6-diaminoheptanedioate + ATP + UDP-N-acetylmuramate → ADP + H+ + Phosphate + UDP-N-acetylmuramoyl-L-alanyl-D-gamma-glutamyl-meso-2,6-diaminopimelate | cytosol | - | - | -
N-Acetyl-D-glucosamine(anhydrous)N-Acetylmuramyl beta -1,4-N-acetylglucosaminidase | N-Acetyl-D-glucosamine(anhydrous)N-Acetylmuramic acid + H2O → N-Acetyl-D-glucosamine + 1,6-anhydrous-N-Acetylmuramate | cytosol | - | TRESU_RS02490 [WP_013700742_1] or TRESU_RS04130 [WP_013701039_1] or TRESU_RS05290 [WP_013701250_1] | -
N-acetylglucosamine kinase | N-Acetyl-D-glucosamine + ATP → N-Acetyl-D-glucosamine 6-phosphate + ADP + H+ | cytosol | 2.7.1.59 | - | -
1,6-anhydrous-N-Acetylmuramate kinase | 1,6-anhydrous-N-Acetylmuramate + ATP + H2O → N-acetylmuramate 6-phosphate + ADP + H+ | cytosol | - | - | -
N-Acetyl-D-glucosamine(anhydrous)N-Acetylmuramyl-tetrapeptide beta -1,4-N-acetylglucosaminidase | N-Acetyl-D-glucosamine(anhydrous)N-Acetylmuramyl-tetrapeptide + H2O → N-Acetyl-D-glucosamine + 1,6-anhydrous-N-Acetylmuramyl-tetrapeptide | cytosol | - | TRESU_RS02490 [WP_013700742_1] or TRESU_RS04130 [WP_013701039_1] or TRESU_RS05290 [WP_013701250_1] | -
Anhydrous-N-Acetylmuramyl-tetrapeptide amidase | 1,6-anhydrous-N-Acetylmuramyl-tetrapeptide + H2O → L-alanine-D-glutamate-meso-2,6-diaminoheptanedioate-D-alanine + 1,6-anhydrous-N-Acetylmuramate | cytosol | - | TRESU_RS05990 [WP_013701379_1] | -
Murein D,D-endopeptidase (murein4px4p) (periplasm) | H2O + Two disacharide linked murein units, tetrapeptide corsslinked tetrapeptide (A2pm->D-ala) (middle of chain) → Two linked disacharide tetrapeptide murein units (uncrosslinked, middle of chain) | periplasm | - | - | -
Murein lytic transglycosylase (murein4p4p) (periplasm) | Two linked disacharide tetrapeptide murein units (uncrosslinked, middle of chain) → 2 N-Acetyl-D-glucosamine(anhydrous)N-Acetylmuramyl-tetrapeptide | periplasm | - | TRESU_RS04530 [WP_013701116_1] or TRESU_RS12280 [WP_013702516_1] | -
Murein L,D-endopeptidase (murein3px3p) (periplasm) | H2O + Two disacharide linked murein units, tripeptide crosslinked tripeptide (A2pm->A2pm) (middle of chain) → Two linked disacharide tripeptide murein units (uncrosslinked, middle of chain) | periplasm | - | TRESU_RS14005 [WP_013700635_1] or TRESU_RS09695 [WP_013702072_1] or TRESU_RS10610 [WP_013702210_1] or sppA [WP_013702220_1] or TRESU_RS11235 [WP_013702330_1] or TRESU_RS11545 [WP_013702384_1] | -
Murein lytic transglycosylase (murein3p3p) (periplasm) | Two linked disacharide tripeptide murein units (uncrosslinked, middle of chain) → 2 N-Acetyl-D-glucosamine(anhydrous)N-Acetylmuramyl-tripeptide | periplasm | - | TRESU_RS04530 [WP_013701116_1] or TRESU_RS12280 [WP_013702516_1] | -
N-Acetyl-D-glucosamine(anhydrous)N-Acetylmuramyl-tripeptide amidase (periplasm) | N-Acetyl-D-glucosamine(anhydrous)N-Acetylmuramyl-tripeptide + H2O → L-alanine-D-glutamate-meso-2,6-diaminoheptanedioate + N-Acetyl-D-glucosamine(anhydrous)N-Acetylmuramic acid | periplasm | - | TRESU_RS05990 [WP_013701379_1] | -
Tripeptide (LalaDgluMdap) transport via ABC system (periplasm) | ATP [cytosol] + H2O [cytosol] + L-alanine-D-glutamate-meso-2,6-diaminoheptanedioate [periplasm] → L-alanine-D-glutamate-meso-2,6-diaminoheptanedioate [cytosol] + ADP [cytosol] + H+ [cytosol] + Phosphate [cytosol] | several | - | - | -
GlcNAc-anhMurNAc tripeptide transport in via proton symport (periplasm) | N-Acetyl-D-glucosamine(anhydrous)N-Acetylmuramyl-tripeptide [periplasm] + H+ [periplasm] → N-Acetyl-D-glucosamine(anhydrous)N-Acetylmuramyl-tripeptide [cytosol] + H+ [cytosol] | several | - | - | -
N-Acetyl-D-glucosamine(anhydrous)N-Acetylmuramyl-tripeptide amidase | N-Acetyl-D-glucosamine(anhydrous)N-Acetylmuramyl-tripeptide + H2O → L-alanine-D-glutamate-meso-2,6-diaminoheptanedioate + N-Acetyl-D-glucosamine(anhydrous)N-Acetylmuramic acid | cytosol | - | TRESU_RS05990 [WP_013701379_1] | -
N-Acetyl-D-glucosamine(anhydrous)N-Acetylmuramyl-tripeptide beta -1,4-N-acetylglucosaminidase | N-Acetyl-D-glucosamine(anhydrous)N-Acetylmuramyl-tripeptide + H2O → N-Acetyl-D-glucosamine + 1,6-anhydrous-N-Acetylmuramyl-tripeptide | cytosol | - | TRESU_RS02490 [WP_013700742_1] or TRESU_RS04130 [WP_013701039_1] or TRESU_RS05290 [WP_013701250_1] | -
Anhydrous-N-Acetylmuramyl-tripeptide amidase | 1,6-anhydrous-N-Acetylmuramyl-tripeptide + H2O → L-alanine-D-glutamate-meso-2,6-diaminoheptanedioate + 1,6-anhydrous-N-Acetylmuramate | cytosol | - | TRESU_RS05990 [WP_013701379_1] | -
Murein L,D-endopeptidase (murein5px3p) (periplasm) | H2O + Two disacharide linked murein units, pentapeptide corsslinked tripeptide (A2pm->A2pm) (middle of chain) → Two linked disacharide pentapeptide and tripeptide murein units (uncrosslinked, middle of chain) | periplasm | - | TRESU_RS14005 [WP_013700635_1] or TRESU_RS09695 [WP_013702072_1] or TRESU_RS10610 [WP_013702210_1] or sppA [WP_013702220_1] or TRESU_RS11235 [WP_013702330_1] or TRESU_RS11545 [WP_013702384_1] | -
Murein lytic transglycosylase (murein4p3p) (periplasm) | Two linked disacharide tetrapeptide and tripeptide murein units (uncrosslinked, middle of chain) → N-Acetyl-D-glucosamine(anhydrous)N-Acetylmuramyl-tripeptide + N-Acetyl-D-glucosamine(anhydrous)N-Acetylmuramyl-tetrapeptide | periplasm | - | TRESU_RS04530 [WP_013701116_1] or TRESU_RS12280 [WP_013702516_1] | -

Subsystem: Murein Recycling